Glycosphingolipid biosynthesis-lacto and neolacto series in Homo sapiens
Subsystem of blankName (MetNetComp/sbml2escher), a genome-scale metabolic model of Homo sapiens. It holds 51 reactions and 27 genes.

- LacCer pool + UDP-N-acetylglucosamine -> H+ + lc3Cer + UDP in the cytosol. MAR00859 (EC 2.4.1.206), encoded by B3GNT5.
- lc3Cer + UDP-galactose -> H+ + lc4Cer + UDP in the cytosol. MAR00860 (EC 2.4.1.86), encoded by B3GALT2 or B3GALT1 or B3GALT5.
- CMP-N-acetylneuraminate + lc4Cer -> 3-isoLM1 + CMP in the cytosol. MAR00861 (EC 2.4.99.6), encoded by ST3GAL4 or ST3GAL3.
- 3-isoLM1 + GDP-L-fucose -> fuc-3-isoLM1 + GDP + H+ in the cytosol. MAR00862 (EC 2.4.1.65), encoded by FUT5 or FUT6 or FUT3.
- GDP-L-fucose + lc4Cer -> fuc-Lc4Cer + GDP + H+ in the cytosol. MAR00863 (EC 2.4.1.65), encoded by FUT5 or FUT6 or FUT3.
- GDP-L-fucose + lc4Cer -> GDP + H+ + IV2Fuc-Lc4Cer in the cytosol. MAR00864 (EC 2.4.1.69), encoded by FUT1 or FUT2.
- IV2Fuc-Lc4Cer + UDP-N-acetyl-D-galactosamine -> H+ + type I A glycolipid + UDP in the cytosol. MAR00867 (EC 2.4.1.40), encoded by ABO.
- GDP-L-fucose + type I A glycolipid -> fucacgalfucgalacglcgalgluside heparan sulfate + GDP + H+ in the cytosol. MAR00870 (EC 2.4.1.65), encoded by FUT5 or FUT6 or FUT3.
- IV2Fuc-Lc4Cer + UDP-galactose -> H+ + type I B glycolipid + UDP in the cytosol. MAR00868 (EC 2.4.1.37), encoded by ABO.
- G00040 + GDP + H+ <-> GDP-L-fucose + type I B glycolipid in the cytosol. MAR00873 (EC 2.4.1.65), encoded by FUT5 or FUT6 or FUT3.
- G00038 + GDP-L-fucose -> GDP + H+ + type I B glycolipid in the cytosol. Galactoside alpha-1,2-L-fucosyltransferase (EC 2.4.1.69), encoded by FUT1 or FUT2.
- GDP-L-fucose + IV2Fuc-Lc4Cer -> GDP + H+ + IV2Fuc,III4Fuc-Lc4Cer in the cytosol. MAR00871 (EC 2.4.1.65), encoded by FUT5 or FUT6 or FUT3.
- GDP-L-fucose + sialyl-3-paragloboside -> GDP + H+ + IV3NeuAc,III3Fuc-nLc4Cer in the cytosol. MAR00878 (EC 2.4.1.152, 2.4.1.-), encoded by FUT9 or FUT7 or FUT4.
- GDP-L-fucose + nLc5Cer(G00051) -> GDP + H+ + type II B antigen in the cytosol. MAR00880 (EC 2.4.1.69), encoded by FUT1 or FUT2.
- GDP-L-fucose + IV2Fuc-nLc4Cer -> GDP + H+ + III3,IV2Fuc-nLc4Cer in the cytosol. MAR00882 (EC 2.4.1.152, 2.4.1.-), encoded by FUT9 or FUT7 or FUT4.
- GDP-L-fucose + paragloboside -> GDP + H+ + IV2Fuc-nLc4Cer in the cytosol. MAR00883 (EC 2.4.1.69), encoded by FUT1 or FUT2.
- IV2Fuc-nLc4Cer + UDP-galactose -> H+ + type II B antigen + UDP in the cytosol. MAR00881 (EC 2.4.1.37), encoded by ABO.
- IV2Fuc-nLc4Cer + UDP-N-acetyl-D-galactosamine -> H+ + type II A antigen + UDP in the cytosol. MAR00884 (EC 2.4.1.40), encoded by ABO.
- type II A antigen + UDP-galactose -> G00057 + H+ + UDP in the cytosol. MAR00885 (EC 2.4.1.-), no gene assigned.
- G00057 + GDP-L-fucose -> GDP + H+ + type III H glycolipid in the cytosol. MAR00886 (EC 2.4.1.69), encoded by FUT1 or FUT2.
- type III H glycolipid + UDP-N-acetyl-D-galactosamine -> H+ + type III A glycolipid + UDP in the cytosol. MAR00887 (EC 2.4.1.40), encoded by ABO.
- GDP-L-fucose + paragloboside -> GDP + H+ + III3Fuc-nLc4Cer in the cytosol. MAR00888 (EC 2.4.1.152, 2.4.1.65, 2.4.1.-), encoded by FUT5 or FUT6 or FUT3 or FUT9 or FUT4.
- GDP-L-fucose + nLc8Cer -> G00084 + GDP + H+ in the cytosol. MAR00893 (EC 2.4.1.152, 2.4.1.65, 2.4.1.-), encoded by FUT5 or FUT6 or FUT3 or FUT9 or FUT4.
- G00084 + GDP-L-fucose -> G00085 + GDP + H+ in the cytosol. MAR00894 (EC 2.4.1.152, 2.4.1.65, 2.4.1.-), encoded by FUT5 or FUT6 or FUT3 or FUT9 or FUT4.
- G00085 + GDP-L-fucose -> G00086 + GDP + H+ in the cytosol. MAR00895 (EC 2.4.1.152, 2.4.1.65, 2.4.1.-), encoded by FUT5 or FUT6 or FUT3 or FUT9 or FUT4.
- GDP-L-fucose + nLc6Cer -> GDP + H+ + V3Fuc-nLc6Cer in the cytosol. MAR00896 (EC 2.4.1.152, 2.4.1.65, 2.4.1.-), encoded by FUT5 or FUT6 or FUT3 or FUT9 or FUT4.
- GDP-L-fucose + V3Fuc-nLc6Cer -> GDP + H+ + V3Fuc,III3Fuc-nLc6Cer in the cytosol. MAR00897 (EC 2.4.1.152, 2.4.1.65, 2.4.1.-), encoded by FUT5 or FUT6 or FUT3 or FUT9 or FUT4.
- GDP-L-fucose + nLc6Cer -> GDP + H+ + VI2Fuc-nLc6 in the cytosol. MAR00898 (EC 2.4.1.69), encoded by FUT1 or FUT2.
- GDP-L-fucose + VI2Fuc-nLc6 -> G00081 + GDP + H+ in the cytosol. MAR00899 (EC 2.4.1.152, 2.4.1.65, 2.4.1.-), encoded by FUT5 or FUT6 or FUT3 or FUT9 or FUT4.
- G00081 + GDP-L-fucose -> G00082 + GDP + H+ in the cytosol. MAR00900 (EC 2.4.1.152, 2.4.1.65, 2.4.1.-), encoded by FUT5 or FUT6 or FUT3 or FUT9 or FUT4.
- UDP-galactose + VI2Fuc-nLc6 -> G00083 + H+ + UDP in the cytosol. MAR00901 (EC 2.4.1.37), encoded by ABO.
- UDP-N-acetyl-D-galactosamine + VI2Fuc-nLc6 -> G00072 + H+ + UDP in the cytosol. MAR00902 (EC 2.4.1.40), encoded by ABO.
- G00072 + UDP-galactose -> G00073 + H+ + UDP in the cytosol. MAR00903 (EC 2.4.1.-), no gene assigned.
- G00073 + GDP-L-fucose -> G00074 + GDP + H+ in the cytosol. MAR00904 (EC 2.4.1.69), encoded by FUT1 or FUT2.
- G00074 + UDP-N-acetyl-D-galactosamine -> H+ + type IIIAb + UDP in the cytosol. MAR00905 (EC 2.4.1.40), encoded by ABO.
- GDP-L-fucose + iso-nLc8Cer -> GDP + H+ + monofucosyllactoisooctaosylceramide in the cytosol. MAR00908 (EC 2.4.1.69), encoded by FUT1 or FUT2.
- GDP-L-fucose + monofucosyllactoisooctaosylceramide -> G00079 + GDP + H+ in the cytosol. MAR00909 (EC 2.4.1.69), encoded by FUT1 or FUT2.
- GDP-L-fucose + nLc6Cer -> GDP + H+ + III3Fuc-nLc6Cer in the cytosol. MAR00911 (EC 2.4.1.152, 2.4.1.65, 2.4.1.-), encoded by FUT5 or FUT6 or FUT3 or FUT9 or FUT4.
- lc4Cer + UDP-galactose -> G00038 + H+ + UDP in the cytosol. MAR00865 (EC 2.4.1.87), encoded by GBGT1.
- lc3Cer + UDP-galactose -> H+ + paragloboside + UDP in the cytosol. MAR00875 (EC 2.4.1.-), encoded by B4GALT1 or B4GALT2 or B4GALT4 or B4GALT3.
- CMP-N-acetylneuraminate + paragloboside -> CMP + H+ + sialyl-3-paragloboside in the cytosol. MAR00876 (EC 2.4.99.10), encoded by ST3GAL6.
- CMP-N-acetylneuraminate + sialyl-3-paragloboside -> 3,8-LD1 + CMP + H+ in the cytosol. MAR00877 (EC 2.4.99.8), encoded by ST8SIA1.
- paragloboside + UDP-galactose -> H+ + nLc5Cer(G00051) + UDP in the cytosol. MAR00879 (EC 2.4.1.87), encoded by GBGT1.
- paragloboside + UDP-N-acetylglucosamine -> H+ + nLc5Cer + UDP in the cytosol. MAR00889 (EC 2.4.1.149, 2.4.1.-), encoded by B3GNT2 or B4GAT1 or B3GNT4 or B3GNT3.
- nLc5Cer + UDP-galactose -> H+ + nLc6Cer + UDP in the cytosol. MAR00890 (EC 2.4.1.-), encoded by B4GALT1 or B4GALT2 or B4GALT4 or B4GALT3.
- nLc6Cer + UDP-N-acetylglucosamine -> H+ + nLc7Cer + UDP in the cytosol. MAR00891 (EC 2.4.1.149, 2.4.1.-), encoded by B3GNT2 or B4GAT1 or B3GNT4 or B3GNT3.
- nLc7Cer + UDP-galactose -> H+ + nLc8Cer + UDP in the cytosol. MAR00892 (EC 2.4.1.-), encoded by B3GNT3.
- nLc6Cer + UDP-N-acetylglucosamine -> G00077 + H+ + UDP in the cytosol. MAR00906 (EC 2.4.1.150), encoded by GCNT2.
- G00077 + UDP-galactose -> H+ + iso-nLc8Cer + UDP in the cytosol. MAR00907 (EC 2.4.1.-), no gene assigned.
- CMP-N-acetylneuraminate + nLc6Cer -> CMP + H+ + VI3NeuAc-nLc6Cer in the cytosol. MAR00910 (EC 2.4.99.10), encoded by ST3GAL6.
- sphingosine + UDP-galactose <-> H+ + psychosine + UDP in the cytosol. UDP-alpha-D-galactose:sphingosine 1-beta-galactosyltransferase (EC 2.4.1.23), no gene assigned.

Genes: B3GNT5, B3GALT2, B3GALT1, B3GALT5, ST3GAL4, ST3GAL3, FUT5, FUT6, FUT3, FUT1, FUT2, GBGT1, ABO, B4GALT1, B4GALT2, B4GALT4, B4GALT3, ST3GAL6, ST8SIA1, FUT9, FUT7, FUT4, B3GNT2, B4GAT1, B3GNT4, B3GNT3, GCNT2